Organism: Homo sapiens
EC: 2.7.11.13
Location: Cell membrane; Cytoplasm; Peripheral membrane protein
General function: Involved in protein serine/threonine kinase activity
Specific function: PKC is activated by diacylglycerol which in turn phosphorylates a range of cellular proteins. PKC also serves as the receptor for phorbol esters, a class of tumor promoters
Domains: C2 (PF00168), C1_1 (PF00130), Pkinase (PF00069), Pkinase_C (PF00433)

## Pathways
Activation of PKC through G protein coupled receptor (SMP00749); Fc Epsilon Receptor I Signaling in Mast Cells (SMP00358)

## Associated metabolites
DG(14:0/14:0/0:0); DG(14:0/14:1(9Z)/0:0); DG(14:0/15:0/0:0); DG(14:0/16:0/0:0); DG(14:0/16:1(9Z)/0:0); DG(14:0/18:0/0:0); DG(14:0/18:1(11Z)/0:0); DG(14:0/18:1(9Z)/0:0); DG(14:0/18:2(9Z,12Z)/0:0); DG(14:0/18:3(6Z,9Z,12Z)/0:0); DG(14:0/18:3(9Z,12Z,15Z)/0:0); DG(14:0/18:4(6Z,9Z,12Z,15Z)/0:0); DG(14:0/20:0/0:0); DG(14:0/20:1(11Z)/0:0); DG(14:0/20:2(11Z,14Z)/0:0); DG(14:0/20:3(5Z,8Z,11Z)/0:0); DG(14:0/20:3(8Z,11Z,14Z)/0:0); DG(14:0/20:4(5Z,8Z,11Z,14Z)/0:0); DG(14:0/20:4(8Z,11Z,14Z,17Z)/0:0); DG(14:0/20:5(5Z,8Z,11Z,14Z,17Z)/0:0); DG(14:0/22:0/0:0); DG(14:0/22:1(13Z)/0:0); DG(14:0/22:2(13Z,16Z)/0:0); DG(14:0/22:4(7Z,10Z,13Z,16Z)/0:0); DG(14:0/22:5(4Z,7Z,10Z,13Z,16Z)/0:0); DG(14:0/22:5(7Z,10Z,13Z,16Z,19Z)/0:0); DG(14:0/22:6(4Z,7Z,10Z,13Z,16Z,19Z)/0:0); DG(14:0/24:0/0:0); DG(14:0/24:1(15Z)/0:0); DG(14:1(9Z)/14:0/0:0); DG(14:1(9Z)/14:1(9Z)/0:0); DG(14:1(9Z)/15:0/0:0); DG(14:1(9Z)/16:0/0:0); DG(14:1(9Z)/16:1(9Z)/0:0); DG(14:1(9Z)/18:0/0:0); DG(14:1(9Z)/18:1(11Z)/0:0); DG(14:1(9Z)/18:1(9Z)/0:0); DG(14:1(9Z)/18:2(9Z,12Z)/0:0); DG(14:1(9Z)/18:3(6Z,9Z,12Z)/0:0); DG(14:1(9Z)/18:3(9Z,12Z,15Z)/0:0); DG(14:1(9Z)/18:4(6Z,9Z,12Z,15Z)/0:0); DG(14:1(9Z)/20:0/0:0); DG(14:1(9Z)/20:1(11Z)/0:0); DG(14:1(9Z)/20:2(11Z,14Z)/0:0); DG(14:1(9Z)/20:3(5Z,8Z,11Z)/0:0); DG(14:1(9Z)/20:3(8Z,11Z,14Z)/0:0); DG(14:1(9Z)/20:4(5Z,8Z,11Z,14Z)/0:0); DG(14:1(9Z)/20:4(8Z,11Z,14Z,17Z)/0:0); DG(14:1(9Z)/20:5(5Z,8Z,11Z,14Z,17Z)/0:0); DG(14:1(9Z)/22:0/0:0); DG(14:1(9Z)/22:1(13Z)/0:0); DG(14:1(9Z)/22:2(13Z,16Z)/0:0); DG(14:1(9Z)/22:4(7Z,10Z,13Z,16Z)/0:0); DG(14:1(9Z)/22:5(4Z,7Z,10Z,13Z,16Z)/0:0); DG(14:1(9Z)/22:5(7Z,10Z,13Z,16Z,19Z)/0:0); DG(14:1(9Z)/22:6(4Z,7Z,10Z,13Z,16Z,19Z)/0:0); DG(14:1(9Z)/24:0/0:0); DG(14:1(9Z)/24:1(15Z)/0:0); DG(15:0/14:0/0:0); DG(15:0/14:1(9Z)/0:0); DG(15:0/15:0/0:0); DG(15:0/16:0/0:0); DG(15:0/16:1(9Z)/0:0); DG(15:0/18:0/0:0); DG(15:0/18:1(11Z)/0:0); DG(15:0/18:1(9Z)/0:0); DG(15:0/18:2(9Z,12Z)/0:0); DG(15:0/18:3(6Z,9Z,12Z)/0:0); DG(15:0/18:3(9Z,12Z,15Z)/0:0); DG(15:0/18:4(6Z,9Z,12Z,15Z)/0:0); DG(15:0/20:0/0:0); DG(15:0/20:1(11Z)/0:0); DG(15:0/20:2(11Z,14Z)/0:0); DG(15:0/20:3(5Z,8Z,11Z)/0:0); DG(15:0/20:3(8Z,11Z,14Z)/0:0); DG(15:0/20:4(5Z,8Z,11Z,14Z)/0:0); DG(15:0/20:4(8Z,11Z,14Z,17Z)/0:0); DG(15:0/20:5(5Z,8Z,11Z,14Z,17Z)/0:0); DG(15:0/22:0/0:0); DG(15:0/22:1(13Z)/0:0); DG(15:0/22:2(13Z,16Z)/0:0); DG(15:0/22:4(7Z,10Z,13Z,16Z)/0:0); DG(15:0/22:5(4Z,7Z,10Z,13Z,16Z)/0:0); DG(15:0/22:5(7Z,10Z,13Z,16Z,19Z)/0:0); DG(15:0/22:6(4Z,7Z,10Z,13Z,16Z,19Z)/0:0); DG(15:0/24:0/0:0); DG(15:0/24:1(15Z)/0:0); DG(16:0/14:0/0:0); DG(16:0/14:1(9Z)/0:0); DG(16:0/15:0/0:0); DG(16:0/16:0/0:0); DG(16:0/16:1(9Z)/0:0); DG(16:0/18:0/0:0); DG(16:0/18:1(11Z)/0:0); DG(16:0/18:1(9Z)/0:0); DG(16:0/18:2(9Z,12Z)/0:0); DG(16:0/18:3(6Z,9Z,12Z)/0:0); DG(16:0/18:3(9Z,12Z,15Z)/0:0); DG(16:0/18:4(6Z,9Z,12Z,15Z)/0:0); DG(16:0/20:0/0:0); DG(16:0/20:1(11Z)/0:0); DG(16:0/20:2(11Z,14Z)/0:0); DG(16:0/20:3(5Z,8Z,11Z)/0:0); DG(16:0/20:3(8Z,11Z,14Z)/0:0); DG(16:0/20:4(5Z,8Z,11Z,14Z)/0:0); DG(16:0/20:4(8Z,11Z,14Z,17Z)/0:0); DG(16:0/20:5(5Z,8Z,11Z,14Z,17Z)/0:0); DG(16:0/22:0/0:0); DG(16:0/22:1(13Z)/0:0); DG(16:0/22:2(13Z,16Z)/0:0); DG(16:0/22:4(7Z,10Z,13Z,16Z)/0:0); DG(16:0/22:5(4Z,7Z,10Z,13Z,16Z)/0:0); DG(16:0/22:5(7Z,10Z,13Z,16Z,19Z)/0:0); DG(16:0/22:6(4Z,7Z,10Z,13Z,16Z,19Z)/0:0); DG(16:0/24:0/0:0); DG(16:0/24:1(15Z)/0:0); DG(16:1(9Z)/14:0/0:0); DG(16:1(9Z)/14:1(9Z)/0:0); DG(16:1(9Z)/15:0/0:0); DG(16:1(9Z)/16:0/0:0); DG(16:1(9Z)/16:1(9Z)/0:0); DG(16:1(9Z)/18:0/0:0); DG(16:1(9Z)/18:1(11Z)/0:0); DG(16:1(9Z)/18:1(9Z)/0:0); DG(16:1(9Z)/18:2(9Z,12Z)/0:0); DG(16:1(9Z)/18:3(6Z,9Z,12Z)/0:0); DG(16:1(9Z)/18:3(9Z,12Z,15Z)/0:0); DG(16:1(9Z)/18:4(6Z,9Z,12Z,15Z)/0:0); DG(16:1(9Z)/20:0/0:0); DG(16:1(9Z)/20:1(11Z)/0:0); DG(16:1(9Z)/20:2(11Z,14Z)/0:0); DG(16:1(9Z)/20:3(5Z,8Z,11Z)/0:0); DG(16:1(9Z)/20:3(8Z,11Z,14Z)/0:0); DG(16:1(9Z)/20:4(5Z,8Z,11Z,14Z)/0:0); DG(16:1(9Z)/20:4(8Z,11Z,14Z,17Z)/0:0); DG(16:1(9Z)/20:5(5Z,8Z,11Z,14Z,17Z)/0:0); DG(16:1(9Z)/22:0/0:0); DG(16:1(9Z)/22:1(13Z)/0:0); DG(16:1(9Z)/22:2(13Z,16Z)/0:0); DG(16:1(9Z)/22:4(7Z,10Z,13Z,16Z)/0:0); DG(16:1(9Z)/22:5(4Z,7Z,10Z,13Z,16Z)/0:0); DG(16:1(9Z)/22:5(7Z,10Z,13Z,16Z,19Z)/0:0); DG(16:1(9Z)/22:6(4Z,7Z,10Z,13Z,16Z,19Z)/0:0); DG(16:1(9Z)/24:0/0:0); DG(16:1(9Z)/24:1(15Z)/0:0); DG(18:0/14:0/0:0); DG(18:0/14:1(9Z)/0:0); DG(18:0/15:0/0:0); DG(18:0/16:0/0:0); DG(18:0/16:1(9Z)/0:0); DG(18:0/18:0/0:0); DG(18:0/18:1(11Z)/0:0); DG(18:0/18:1(9Z)/0:0); DG(18:0/18:2(9Z,12Z)/0:0); DG(18:0/18:3(6Z,9Z,12Z)/0:0); DG(18:0/18:3(9Z,12Z,15Z)/0:0); DG(18:0/18:4(6Z,9Z,12Z,15Z)/0:0); DG(18:0/20:0/0:0); DG(18:0/20:1(11Z)/0:0); DG(18:0/20:2(11Z,14Z)/0:0); DG(18:0/20:3(5Z,8Z,11Z)/0:0); DG(18:0/20:3(8Z,11Z,14Z)/0:0); DG(18:0/20:4(5Z,8Z,11Z,14Z)/0:0); DG(18:0/20:4(8Z,11Z,14Z,17Z)/0:0); DG(18:0/20:5(5Z,8Z,11Z,14Z,17Z)/0:0); DG(18:0/22:0/0:0); DG(18:0/22:1(13Z)/0:0); DG(18:0/22:2(13Z,16Z)/0:0); DG(18:0/22:4(7Z,10Z,13Z,16Z)/0:0); DG(18:0/22:5(4Z,7Z,10Z,13Z,16Z)/0:0); DG(18:0/22:5(7Z,10Z,13Z,16Z,19Z)/0:0); DG(18:0/22:6(4Z,7Z,10Z,13Z,16Z,19Z)/0:0); DG(18:0/24:0/0:0); DG(18:0/24:1(15Z)/0:0); DG(18:1(11Z)/14:0/0:0); DG(18:1(11Z)/14:1(9Z)/0:0); DG(18:1(11Z)/15:0/0:0); DG(18:1(11Z)/16:0/0:0); DG(18:1(11Z)/16:1(9Z)/0:0); DG(18:1(11Z)/18:0/0:0); DG(18:1(11Z)/18:1(11Z)/0:0); DG(18:1(11Z)/18:1(9Z)/0:0); DG(18:1(11Z)/18:2(9Z,12Z)/0:0); DG(18:1(11Z)/18:3(6Z,9Z,12Z)/0:0); DG(18:1(11Z)/18:3(9Z,12Z,15Z)/0:0); DG(18:1(11Z)/18:4(6Z,9Z,12Z,15Z)/0:0); DG(18:1(11Z)/20:0/0:0); DG(18:1(11Z)/20:1(11Z)/0:0); DG(18:1(11Z)/20:2(11Z,14Z)/0:0); DG(18:1(11Z)/20:3(5Z,8Z,11Z)/0:0); DG(18:1(11Z)/20:3(8Z,11Z,14Z)/0:0); DG(18:1(11Z)/20:4(5Z,8Z,11Z,14Z)/0:0); DG(18:1(11Z)/20:4(8Z,11Z,14Z,17Z)/0:0); DG(18:1(11Z)/20:5(5Z,8Z,11Z,14Z,17Z)/0:0); DG(18:1(11Z)/22:0/0:0); DG(18:1(11Z)/22:1(13Z)/0:0); DG(18:1(11Z)/22:2(13Z,16Z)/0:0); DG(18:1(11Z)/22:4(7Z,10Z,13Z,16Z)/0:0); DG(18:1(11Z)/22:5(4Z,7Z,10Z,13Z,16Z)/0:0); DG(18:1(11Z)/22:5(7Z,10Z,13Z,16Z,19Z)/0:0); DG(18:1(11Z)/22:6(4Z,7Z,10Z,13Z,16Z,19Z)/0:0); DG(18:1(11Z)/24:0/0:0); DG(18:1(11Z)/24:1(15Z)/0:0); DG(18:1(9Z)/14:0/0:0); DG(18:1(9Z)/14:1(9Z)/0:0); DG(18:1(9Z)/15:0/0:0); DG(18:1(9Z)/16:0/0:0); DG(18:1(9Z)/16:1(9Z)/0:0); DG(18:1(9Z)/18:0/0:0); DG(18:1(9Z)/18:1(11Z)/0:0); DG(18:1(9Z)/18:1(9Z)/0:0); DG(18:1(9Z)/18:2(9Z,12Z)/0:0); DG(18:1(9Z)/18:3(6Z,9Z,12Z)/0:0); DG(18:1(9Z)/18:3(9Z,12Z,15Z)/0:0); DG(18:1(9Z)/18:4(6Z,9Z,12Z,15Z)/0:0); DG(18:1(9Z)/20:0/0:0); DG(18:1(9Z)/20:1(11Z)/0:0); DG(18:1(9Z)/20:2(11Z,14Z)/0:0); DG(18:1(9Z)/20:3(5Z,8Z,11Z)/0:0); DG(18:1(9Z)/20:3(8Z,11Z,14Z)/0:0); DG(18:1(9Z)/20:4(5Z,8Z,11Z,14Z)/0:0); DG(18:1(9Z)/20:4(8Z,11Z,14Z,17Z)/0:0); DG(18:1(9Z)/20:5(5Z,8Z,11Z,14Z,17Z)/0:0); DG(18:1(9Z)/22:0/0:0); DG(18:1(9Z)/22:1(13Z)/0:0); DG(18:1(9Z)/22:2(13Z,16Z)/0:0); DG(18:1(9Z)/22:4(7Z,10Z,13Z,16Z)/0:0); DG(18:1(9Z)/22:5(4Z,7Z,10Z,13Z,16Z)/0:0); DG(18:1(9Z)/22:5(7Z,10Z,13Z,16Z,19Z)/0:0); DG(18:1(9Z)/22:6(4Z,7Z,10Z,13Z,16Z,19Z)/0:0); DG(18:1(9Z)/24:0/0:0); DG(18:1(9Z)/24:1(15Z)/0:0); DG(18:2(9Z,12Z)/14:0/0:0); DG(18:2(9Z,12Z)/14:1(9Z)/0:0); DG(18:2(9Z,12Z)/15:0/0:0); DG(18:2(9Z,12Z)/16:0/0:0); DG(18:2(9Z,12Z)/16:1(9Z)/0:0); DG(18:2(9Z,12Z)/18:0/0:0); DG(18:2(9Z,12Z)/18:1(11Z)/0:0); DG(18:2(9Z,12Z)/18:1(9Z)/0:0); DG(18:2(9Z,12Z)/18:2(9Z,12Z)/0:0); DG(18:2(9Z,12Z)/18:3(6Z,9Z,12Z)/0:0); DG(18:2(9Z,12Z)/18:3(9Z,12Z,15Z)/0:0); DG(18:2(9Z,12Z)/18:4(6Z,9Z,12Z,15Z)/0:0); DG(18:2(9Z,12Z)/20:0/0:0); DG(18:2(9Z,12Z)/20:1(11Z)/0:0); DG(18:2(9Z,12Z)/20:2(11Z,14Z)/0:0); DG(18:2(9Z,12Z)/20:3(5Z,8Z,11Z)/0:0); DG(18:2(9Z,12Z)/20:3(8Z,11Z,14Z)/0:0); DG(18:2(9Z,12Z)/20:4(5Z,8Z,11Z,14Z)/0:0); DG(18:2(9Z,12Z)/20:4(8Z,11Z,14Z,17Z)/0:0); DG(18:2(9Z,12Z)/20:5(5Z,8Z,11Z,14Z,17Z)/0:0); DG(18:2(9Z,12Z)/22:0/0:0); DG(18:2(9Z,12Z)/22:1(13Z)/0:0); DG(18:2(9Z,12Z)/22:2(13Z,16Z)/0:0); DG(18:2(9Z,12Z)/22:4(7Z,10Z,13Z,16Z)/0:0); DG(18:2(9Z,12Z)/22:5(4Z,7Z,10Z,13Z,16Z)/0:0); DG(18:2(9Z,12Z)/22:5(7Z,10Z,13Z,16Z,19Z)/0:0); DG(18:2(9Z,12Z)/22:6(4Z,7Z,10Z,13Z,16Z,19Z)/0:0); DG(18:2(9Z,12Z)/24:0/0:0); DG(18:2(9Z,12Z)/24:1(15Z)/0:0); DG(18:3(6Z,9Z,12Z)/14:0/0:0); DG(18:3(6Z,9Z,12Z)/14:1(9Z)/0:0); DG(18:3(6Z,9Z,12Z)/15:0/0:0); DG(18:3(6Z,9Z,12Z)/16:0/0:0); DG(18:3(6Z,9Z,12Z)/16:1(9Z)/0:0); DG(18:3(6Z,9Z,12Z)/18:0/0:0); DG(18:3(6Z,9Z,12Z)/18:1(11Z)/0:0); DG(18:3(6Z,9Z,12Z)/18:1(9Z)/0:0); DG(18:3(6Z,9Z,12Z)/18:2(9Z,12Z)/0:0); DG(18:3(6Z,9Z,12Z)/18:3(6Z,9Z,12Z)/0:0); DG(18:3(6Z,9Z,12Z)/18:3(9Z,12Z,15Z)/0:0); DG(18:3(6Z,9Z,12Z)/18:4(6Z,9Z,12Z,15Z)/0:0); DG(18:3(6Z,9Z,12Z)/20:0/0:0); DG(18:3(6Z,9Z,12Z)/20:1(11Z)/0:0); DG(18:3(6Z,9Z,12Z)/20:2(11Z,14Z)/0:0); DG(18:3(6Z,9Z,12Z)/20:3(5Z,8Z,11Z)/0:0); DG(18:3(6Z,9Z,12Z)/20:3(8Z,11Z,14Z)/0:0); DG(18:3(6Z,9Z,12Z)/20:4(5Z,8Z,11Z,14Z)/0:0); DG(18:3(6Z,9Z,12Z)/20:4(8Z,11Z,14Z,17Z)/0:0); DG(18:3(6Z,9Z,12Z)/20:5(5Z,8Z,11Z,14Z,17Z)/0:0); DG(18:3(6Z,9Z,12Z)/22:0/0:0); DG(18:3(6Z,9Z,12Z)/22:1(13Z)/0:0); DG(18:3(6Z,9Z,12Z)/22:2(13Z,16Z)/0:0); DG(18:3(6Z,9Z,12Z)/22:4(7Z,10Z,13Z,16Z)/0:0); DG(18:3(6Z,9Z,12Z)/22:5(4Z,7Z,10Z,13Z,16Z)/0:0); DG(18:3(6Z,9Z,12Z)/22:5(7Z,10Z,13Z,16Z,19Z)/0:0); DG(18:3(6Z,9Z,12Z)/22:6(4Z,7Z,10Z,13Z,16Z,19Z)/0:0); DG(18:3(6Z,9Z,12Z)/24:0/0:0); DG(18:3(6Z,9Z,12Z)/24:1(15Z)/0:0); DG(18:3(9Z,12Z,15Z)/14:0/0:0); DG(18:3(9Z,12Z,15Z)/14:1(9Z)/0:0); DG(18:3(9Z,12Z,15Z)/15:0/0:0); DG(18:3(9Z,12Z,15Z)/16:0/0:0); DG(18:3(9Z,12Z,15Z)/16:1(9Z)/0:0); DG(18:3(9Z,12Z,15Z)/18:0/0:0); DG(18:3(9Z,12Z,15Z)/18:1(11Z)/0:0); DG(18:3(9Z,12Z,15Z)/18:1(9Z)/0:0); DG(18:3(9Z,12Z,15Z)/18:2(9Z,12Z)/0:0); DG(18:3(9Z,12Z,15Z)/18:3(6Z,9Z,12Z)/0:0); DG(18:3(9Z,12Z,15Z)/18:3(9Z,12Z,15Z)/0:0); DG(18:3(9Z,12Z,15Z)/18:4(6Z,9Z,12Z,15Z)/0:0); DG(18:3(9Z,12Z,15Z)/20:0/0:0); DG(18:3(9Z,12Z,15Z)/20:1(11Z)/0:0); DG(18:3(9Z,12Z,15Z)/20:2(11Z,14Z)/0:0); DG(18:3(9Z,12Z,15Z)/20:3(5Z,8Z,11Z)/0:0); DG(18:3(9Z,12Z,15Z)/20:3(8Z,11Z,14Z)/0:0); DG(18:3(9Z,12Z,15Z)/20:4(5Z,8Z,11Z,14Z)/0:0); DG(18:3(9Z,12Z,15Z)/20:4(8Z,11Z,14Z,17Z)/0:0); DG(18:3(9Z,12Z,15Z)/20:5(5Z,8Z,11Z,14Z,17Z)/0:0); DG(18:3(9Z,12Z,15Z)/22:0/0:0); DG(18:3(9Z,12Z,15Z)/22:1(13Z)/0:0); DG(18:3(9Z,12Z,15Z)/22:2(13Z,16Z)/0:0); DG(18:3(9Z,12Z,15Z)/22:4(7Z,10Z,13Z,16Z)/0:0); DG(18:3(9Z,12Z,15Z)/22:5(4Z,7Z,10Z,13Z,16Z)/0:0); DG(18:3(9Z,12Z,15Z)/22:5(7Z,10Z,13Z,16Z,19Z)/0:0); DG(18:3(9Z,12Z,15Z)/22:6(4Z,7Z,10Z,13Z,16Z,19Z)/0:0); DG(18:3(9Z,12Z,15Z)/24:0/0:0); DG(18:3(9Z,12Z,15Z)/24:1(15Z)/0:0); DG(18:4(6Z,9Z,12Z,15Z)/14:0/0:0); DG(18:4(6Z,9Z,12Z,15Z)/14:1(9Z)/0:0); DG(18:4(6Z,9Z,12Z,15Z)/15:0/0:0); DG(18:4(6Z,9Z,12Z,15Z)/16:0/0:0); DG(18:4(6Z,9Z,12Z,15Z)/16:1(9Z)/0:0); DG(18:4(6Z,9Z,12Z,15Z)/18:0/0:0); DG(18:4(6Z,9Z,12Z,15Z)/18:1(11Z)/0:0); DG(18:4(6Z,9Z,12Z,15Z)/18:1(9Z)/0:0); DG(18:4(6Z,9Z,12Z,15Z)/18:2(9Z,12Z)/0:0); DG(18:4(6Z,9Z,12Z,15Z)/18:3(6Z,9Z,12Z)/0:0); DG(18:4(6Z,9Z,12Z,15Z)/18:3(9Z,12Z,15Z)/0:0); DG(18:4(6Z,9Z,12Z,15Z)/18:4(6Z,9Z,12Z,15Z)/0:0); DG(18:4(6Z,9Z,12Z,15Z)/20:0/0:0); DG(18:4(6Z,9Z,12Z,15Z)/20:1(11Z)/0:0); DG(18:4(6Z,9Z,12Z,15Z)/20:2(11Z,14Z)/0:0); DG(18:4(6Z,9Z,12Z,15Z)/20:3(5Z,8Z,11Z)/0:0); DG(18:4(6Z,9Z,12Z,15Z)/20:3(8Z,11Z,14Z)/0:0); DG(18:4(6Z,9Z,12Z,15Z)/20:4(5Z,8Z,11Z,14Z)/0:0); DG(18:4(6Z,9Z,12Z,15Z)/20:4(8Z,11Z,14Z,17Z)/0:0); DG(18:4(6Z,9Z,12Z,15Z)/20:5(5Z,8Z,11Z,14Z,17Z)/0:0); DG(18:4(6Z,9Z,12Z,15Z)/22:0/0:0); DG(18:4(6Z,9Z,12Z,15Z)/22:1(13Z)/0:0); DG(18:4(6Z,9Z,12Z,15Z)/22:2(13Z,16Z)/0:0); DG(18:4(6Z,9Z,12Z,15Z)/22:4(7Z,10Z,13Z,16Z)/0:0); DG(18:4(6Z,9Z,12Z,15Z)/22:5(4Z,7Z,10Z,13Z,16Z)/0:0); DG(18:4(6Z,9Z,12Z,15Z)/22:5(7Z,10Z,13Z,16Z,19Z)/0:0); DG(18:4(6Z,9Z,12Z,15Z)/22:6(4Z,7Z,10Z,13Z,16Z,19Z)/0:0); DG(18:4(6Z,9Z,12Z,15Z)/24:0/0:0); DG(18:4(6Z,9Z,12Z,15Z)/24:1(15Z)/0:0); DG(20:0/14:0/0:0); DG(20:0/14:1(9Z)/0:0); DG(20:0/15:0/0:0); DG(20:0/16:0/0:0); DG(20:0/16:1(9Z)/0:0); DG(20:0/18:0/0:0); DG(20:0/18:1(11Z)/0:0); DG(20:0/18:1(9Z)/0:0); DG(20:0/18:2(9Z,12Z)/0:0); DG(20:0/18:3(6Z,9Z,12Z)/0:0); DG(20:0/18:3(9Z,12Z,15Z)/0:0); DG(20:0/18:4(6Z,9Z,12Z,15Z)/0:0); DG(20:0/20:0/0:0); DG(20:0/20:1(11Z)/0:0); DG(20:0/20:2(11Z,14Z)/0:0); DG(20:0/20:3(5Z,8Z,11Z)/0:0); DG(20:0/20:3(8Z,11Z,14Z)/0:0); DG(20:0/20:4(5Z,8Z,11Z,14Z)/0:0); DG(20:0/20:4(8Z,11Z,14Z,17Z)/0:0); DG(20:0/20:5(5Z,8Z,11Z,14Z,17Z)/0:0); DG(20:0/22:0/0:0); DG(20:0/22:1(13Z)/0:0); DG(20:0/22:2(13Z,16Z)/0:0); DG(20:0/22:4(7Z,10Z,13Z,16Z)/0:0); DG(20:0/22:5(4Z,7Z,10Z,13Z,16Z)/0:0); DG(20:0/22:5(7Z,10Z,13Z,16Z,19Z)/0:0); DG(20:0/22:6(4Z,7Z,10Z,13Z,16Z,19Z)/0:0); DG(20:0/24:0/0:0); DG(20:0/24:1(15Z)/0:0); DG(20:1(11Z)/14:0/0:0); DG(20:1(11Z)/14:1(9Z)/0:0); DG(20:1(11Z)/15:0/0:0); DG(20:1(11Z)/16:0/0:0); DG(20:1(11Z)/16:1(9Z)/0:0); DG(20:1(11Z)/18:0/0:0); DG(20:1(11Z)/18:1(11Z)/0:0); DG(20:1(11Z)/18:1(9Z)/0:0); DG(20:1(11Z)/18:2(9Z,12Z)/0:0); DG(20:1(11Z)/18:3(6Z,9Z,12Z)/0:0); DG(20:1(11Z)/18:3(9Z,12Z,15Z)/0:0); DG(20:1(11Z)/18:4(6Z,9Z,12Z,15Z)/0:0); DG(20:1(11Z)/20:0/0:0); DG(20:1(11Z)/20:1(11Z)/0:0); DG(20:1(11Z)/20:2(11Z,14Z)/0:0); DG(20:1(11Z)/20:3(5Z,8Z,11Z)/0:0); DG(20:1(11Z)/20:3(8Z,11Z,14Z)/0:0); DG(20:1(11Z)/20:4(5Z,8Z,11Z,14Z)/0:0); DG(20:1(11Z)/20:4(8Z,11Z,14Z,17Z)/0:0); DG(20:1(11Z)/20:5(5Z,8Z,11Z,14Z,17Z)/0:0); DG(20:1(11Z)/22:0/0:0); DG(20:1(11Z)/22:1(13Z)/0:0); DG(20:1(11Z)/22:2(13Z,16Z)/0:0); DG(20:1(11Z)/22:4(7Z,10Z,13Z,16Z)/0:0); DG(20:1(11Z)/22:5(4Z,7Z,10Z,13Z,16Z)/0:0); DG(20:1(11Z)/22:5(7Z,10Z,13Z,16Z,19Z)/0:0); DG(20:1(11Z)/22:6(4Z,7Z,10Z,13Z,16Z,19Z)/0:0); DG(20:1(11Z)/24:0/0:0); DG(20:1(11Z)/24:1(15Z)/0:0); DG(20:2(11Z,14Z)/14:0/0:0); DG(20:2(11Z,14Z)/14:1(9Z)/0:0); DG(20:2(11Z,14Z)/15:0/0:0); DG(20:2(11Z,14Z)/16:0/0:0); DG(20:2(11Z,14Z)/16:1(9Z)/0:0); DG(20:2(11Z,14Z)/18:0/0:0); DG(20:2(11Z,14Z)/18:1(11Z)/0:0); DG(20:2(11Z,14Z)/18:1(9Z)/0:0); DG(20:2(11Z,14Z)/18:2(9Z,12Z)/0:0); DG(20:2(11Z,14Z)/18:3(6Z,9Z,12Z)/0:0); DG(20:2(11Z,14Z)/18:3(9Z,12Z,15Z)/0:0); DG(20:2(11Z,14Z)/18:4(6Z,9Z,12Z,15Z)/0:0); DG(20:2(11Z,14Z)/20:0/0:0); DG(20:2(11Z,14Z)/20:1(11Z)/0:0); DG(20:2(11Z,14Z)/20:2(11Z,14Z)/0:0); DG(20:2(11Z,14Z)/20:3(5Z,8Z,11Z)/0:0); DG(20:2(11Z,14Z)/20:3(8Z,11Z,14Z)/0:0); DG(20:2(11Z,14Z)/20:4(5Z,8Z,11Z,14Z)/0:0); DG(20:2(11Z,14Z)/20:4(8Z,11Z,14Z,17Z)/0:0); DG(20:2(11Z,14Z)/20:5(5Z,8Z,11Z,14Z,17Z)/0:0); DG(20:2(11Z,14Z)/22:0/0:0); DG(20:2(11Z,14Z)/22:1(13Z)/0:0); DG(20:2(11Z,14Z)/22:2(13Z,16Z)/0:0); DG(20:2(11Z,14Z)/22:4(7Z,10Z,13Z,16Z)/0:0); DG(20:2(11Z,14Z)/22:5(4Z,7Z,10Z,13Z,16Z)/0:0); DG(20:2(11Z,14Z)/22:5(7Z,10Z,13Z,16Z,19Z)/0:0); DG(20:2(11Z,14Z)/22:6(4Z,7Z,10Z,13Z,16Z,19Z)/0:0); DG(20:2(11Z,14Z)/24:0/0:0); DG(20:2(11Z,14Z)/24:1(15Z)/0:0); DG(20:3(5Z,8Z,11Z)/14:0/0:0); DG(20:3(5Z,8Z,11Z)/14:1(9Z)/0:0); DG(20:3(5Z,8Z,11Z)/15:0/0:0); DG(20:3(5Z,8Z,11Z)/16:0/0:0); DG(20:3(5Z,8Z,11Z)/16:1(9Z)/0:0); DG(20:3(5Z,8Z,11Z)/18:0/0:0); DG(20:3(5Z,8Z,11Z)/18:1(11Z)/0:0); DG(20:3(5Z,8Z,11Z)/18:1(9Z)/0:0); DG(20:3(5Z,8Z,11Z)/18:2(9Z,12Z)/0:0); DG(20:3(5Z,8Z,11Z)/18:3(6Z,9Z,12Z)/0:0); DG(20:3(5Z,8Z,11Z)/18:3(9Z,12Z,15Z)/0:0); DG(20:3(5Z,8Z,11Z)/18:4(6Z,9Z,12Z,15Z)/0:0); DG(20:3(5Z,8Z,11Z)/20:0/0:0); DG(20:3(5Z,8Z,11Z)/20:1(11Z)/0:0); DG(20:3(5Z,8Z,11Z)/20:2(11Z,14Z)/0:0); DG(20:3(5Z,8Z,11Z)/20:3(5Z,8Z,11Z)/0:0); DG(20:3(5Z,8Z,11Z)/20:3(8Z,11Z,14Z)/0:0); DG(20:3(5Z,8Z,11Z)/20:4(5Z,8Z,11Z,14Z)/0:0); DG(20:3(5Z,8Z,11Z)/20:4(8Z,11Z,14Z,17Z)/0:0); DG(20:3(5Z,8Z,11Z)/20:5(5Z,8Z,11Z,14Z,17Z)/0:0); DG(20:3(5Z,8Z,11Z)/22:0/0:0); DG(20:3(5Z,8Z,11Z)/22:1(13Z)/0:0); DG(20:3(5Z,8Z,11Z)/22:2(13Z,16Z)/0:0); DG(20:3(5Z,8Z,11Z)/22:4(7Z,10Z,13Z,16Z)/0:0); DG(20:3(5Z,8Z,11Z)/22:5(4Z,7Z,10Z,13Z,16Z)/0:0); DG(20:3(5Z,8Z,11Z)/22:5(7Z,10Z,13Z,16Z,19Z)/0:0); DG(20:3(5Z,8Z,11Z)/22:6(4Z,7Z,10Z,13Z,16Z,19Z)/0:0); DG(20:3(5Z,8Z,11Z)/24:0/0:0); DG(20:3(5Z,8Z,11Z)/24:1(15Z)/0:0); DG(20:3(8Z,11Z,14Z)/14:0/0:0); DG(20:3(8Z,11Z,14Z)/14:1(9Z)/0:0); DG(20:3(8Z,11Z,14Z)/15:0/0:0); DG(20:3(8Z,11Z,14Z)/16:0/0:0); DG(20:3(8Z,11Z,14Z)/16:1(9Z)/0:0); DG(20:3(8Z,11Z,14Z)/18:0/0:0); DG(20:3(8Z,11Z,14Z)/18:1(11Z)/0:0); DG(20:3(8Z,11Z,14Z)/18:1(9Z)/0:0); DG(20:3(8Z,11Z,14Z)/18:2(9Z,12Z)/0:0); DG(20:3(8Z,11Z,14Z)/18:3(6Z,9Z,12Z)/0:0); DG(20:3(8Z,11Z,14Z)/18:3(9Z,12Z,15Z)/0:0); DG(20:3(8Z,11Z,14Z)/18:4(6Z,9Z,12Z,15Z)/0:0); DG(20:3(8Z,11Z,14Z)/20:0/0:0); DG(20:3(8Z,11Z,14Z)/20:1(11Z)/0:0); DG(20:3(8Z,11Z,14Z)/20:2(11Z,14Z)/0:0); DG(20:3(8Z,11Z,14Z)/20:3(5Z,8Z,11Z)/0:0); DG(20:3(8Z,11Z,14Z)/20:3(8Z,11Z,14Z)/0:0); DG(20:3(8Z,11Z,14Z)/20:4(5Z,8Z,11Z,14Z)/0:0); DG(20:3(8Z,11Z,14Z)/20:4(8Z,11Z,14Z,17Z)/0:0); DG(20:3(8Z,11Z,14Z)/20:5(5Z,8Z,11Z,14Z,17Z)/0:0); DG(20:3(8Z,11Z,14Z)/22:0/0:0); DG(20:3(8Z,11Z,14Z)/22:1(13Z)/0:0); DG(20:3(8Z,11Z,14Z)/22:2(13Z,16Z)/0:0); DG(20:3(8Z,11Z,14Z)/22:4(7Z,10Z,13Z,16Z)/0:0); DG(20:3(8Z,11Z,14Z)/22:5(4Z,7Z,10Z,13Z,16Z)/0:0); DG(20:3(8Z,11Z,14Z)/22:5(7Z,10Z,13Z,16Z,19Z)/0:0); DG(20:3(8Z,11Z,14Z)/22:6(4Z,7Z,10Z,13Z,16Z,19Z)/0:0); DG(20:3(8Z,11Z,14Z)/24:0/0:0); DG(20:3(8Z,11Z,14Z)/24:1(15Z)/0:0); DG(20:4(5Z,8Z,11Z,14Z)/14:0/0:0); DG(20:4(5Z,8Z,11Z,14Z)/14:1(9Z)/0:0); DG(20:4(5Z,8Z,11Z,14Z)/15:0/0:0); DG(20:4(5Z,8Z,11Z,14Z)/16:0/0:0); DG(20:4(5Z,8Z,11Z,14Z)/16:1(9Z)/0:0); DG(20:4(5Z,8Z,11Z,14Z)/18:0/0:0); DG(20:4(5Z,8Z,11Z,14Z)/18:1(11Z)/0:0); DG(20:4(5Z,8Z,11Z,14Z)/18:1(9Z)/0:0); DG(20:4(5Z,8Z,11Z,14Z)/18:2(9Z,12Z)/0:0); DG(20:4(5Z,8Z,11Z,14Z)/18:3(6Z,9Z,12Z)/0:0); DG(20:4(5Z,8Z,11Z,14Z)/18:3(9Z,12Z,15Z)/0:0); DG(20:4(5Z,8Z,11Z,14Z)/18:4(6Z,9Z,12Z,15Z)/0:0); DG(20:4(5Z,8Z,11Z,14Z)/20:0/0:0); DG(20:4(5Z,8Z,11Z,14Z)/20:1(11Z)/0:0); DG(20:4(5Z,8Z,11Z,14Z)/20:2(11Z,14Z)/0:0); DG(20:4(5Z,8Z,11Z,14Z)/20:3(5Z,8Z,11Z)/0:0); DG(20:4(5Z,8Z,11Z,14Z)/20:3(8Z,11Z,14Z)/0:0); DG(20:4(5Z,8Z,11Z,14Z)/20:4(5Z,8Z,11Z,14Z)/0:0); DG(20:4(5Z,8Z,11Z,14Z)/20:4(8Z,11Z,14Z,17Z)/0:0); DG(20:4(5Z,8Z,11Z,14Z)/20:5(5Z,8Z,11Z,14Z,17Z)/0:0); DG(20:4(5Z,8Z,11Z,14Z)/22:0/0:0); DG(20:4(5Z,8Z,11Z,14Z)/22:1(13Z)/0:0); DG(20:4(5Z,8Z,11Z,14Z)/22:2(13Z,16Z)/0:0); DG(20:4(5Z,8Z,11Z,14Z)/22:4(7Z,10Z,13Z,16Z)/0:0); DG(20:4(5Z,8Z,11Z,14Z)/22:5(4Z,7Z,10Z,13Z,16Z)/0:0); DG(20:4(5Z,8Z,11Z,14Z)/22:5(7Z,10Z,13Z,16Z,19Z)/0:0); DG(20:4(5Z,8Z,11Z,14Z)/22:6(4Z,7Z,10Z,13Z,16Z,19Z)/0:0); DG(20:4(5Z,8Z,11Z,14Z)/24:0/0:0); DG(20:4(5Z,8Z,11Z,14Z)/24:1(15Z)/0:0); DG(20:4(8Z,11Z,14Z,17Z)/14:0/0:0); DG(20:4(8Z,11Z,14Z,17Z)/14:1(9Z)/0:0); DG(20:4(8Z,11Z,14Z,17Z)/15:0/0:0); DG(20:4(8Z,11Z,14Z,17Z)/16:0/0:0); DG(20:4(8Z,11Z,14Z,17Z)/16:1(9Z)/0:0); DG(20:4(8Z,11Z,14Z,17Z)/18:0/0:0); DG(20:4(8Z,11Z,14Z,17Z)/18:1(11Z)/0:0); DG(20:4(8Z,11Z,14Z,17Z)/18:1(9Z)/0:0); DG(20:4(8Z,11Z,14Z,17Z)/18:2(9Z,12Z)/0:0); DG(20:4(8Z,11Z,14Z,17Z)/18:3(6Z,9Z,12Z)/0:0); DG(20:4(8Z,11Z,14Z,17Z)/18:3(9Z,12Z,15Z)/0:0); DG(20:4(8Z,11Z,14Z,17Z)/18:4(6Z,9Z,12Z,15Z)/0:0); DG(20:4(8Z,11Z,14Z,17Z)/20:0/0:0); DG(20:4(8Z,11Z,14Z,17Z)/20:1(11Z)/0:0); DG(20:4(8Z,11Z,14Z,17Z)/20:2(11Z,14Z)/0:0); DG(20:4(8Z,11Z,14Z,17Z)/20:3(5Z,8Z,11Z)/0:0); DG(20:4(8Z,11Z,14Z,17Z)/20:3(8Z,11Z,14Z)/0:0); DG(20:4(8Z,11Z,14Z,17Z)/20:4(5Z,8Z,11Z,14Z)/0:0); DG(20:4(8Z,11Z,14Z,17Z)/20:4(8Z,11Z,14Z,17Z)/0:0); DG(20:4(8Z,11Z,14Z,17Z)/20:5(5Z,8Z,11Z,14Z,17Z)/0:0); DG(20:4(8Z,11Z,14Z,17Z)/22:0/0:0); DG(20:4(8Z,11Z,14Z,17Z)/22:1(13Z)/0:0); DG(20:4(8Z,11Z,14Z,17Z)/22:2(13Z,16Z)/0:0); DG(20:4(8Z,11Z,14Z,17Z)/22:4(7Z,10Z,13Z,16Z)/0:0); DG(20:4(8Z,11Z,14Z,17Z)/22:5(4Z,7Z,10Z,13Z,16Z)/0:0); DG(20:4(8Z,11Z,14Z,17Z)/22:5(7Z,10Z,13Z,16Z,19Z)/0:0); DG(20:4(8Z,11Z,14Z,17Z)/22:6(4Z,7Z,10Z,13Z,16Z,19Z)/0:0); DG(20:4(8Z,11Z,14Z,17Z)/24:0/0:0); DG(20:4(8Z,11Z,14Z,17Z)/24:1(15Z)/0:0); DG(20:5(5Z,8Z,11Z,14Z,17Z)/14:0/0:0); DG(20:5(5Z,8Z,11Z,14Z,17Z)/14:1(9Z)/0:0); DG(20:5(5Z,8Z,11Z,14Z,17Z)/15:0/0:0); DG(20:5(5Z,8Z,11Z,14Z,17Z)/16:0/0:0); DG(20:5(5Z,8Z,11Z,14Z,17Z)/16:1(9Z)/0:0); DG(20:5(5Z,8Z,11Z,14Z,17Z)/18:0/0:0); DG(20:5(5Z,8Z,11Z,14Z,17Z)/18:1(11Z)/0:0); DG(20:5(5Z,8Z,11Z,14Z,17Z)/18:1(9Z)/0:0); DG(20:5(5Z,8Z,11Z,14Z,17Z)/18:2(9Z,12Z)/0:0); DG(20:5(5Z,8Z,11Z,14Z,17Z)/18:3(6Z,9Z,12Z)/0:0); DG(20:5(5Z,8Z,11Z,14Z,17Z)/18:3(9Z,12Z,15Z)/0:0); DG(20:5(5Z,8Z,11Z,14Z,17Z)/18:4(6Z,9Z,12Z,15Z)/0:0); DG(20:5(5Z,8Z,11Z,14Z,17Z)/20:0/0:0); DG(20:5(5Z,8Z,11Z,14Z,17Z)/20:1(11Z)/0:0); DG(20:5(5Z,8Z,11Z,14Z,17Z)/20:2(11Z,14Z)/0:0); DG(20:5(5Z,8Z,11Z,14Z,17Z)/20:3(5Z,8Z,11Z)/0:0); DG(20:5(5Z,8Z,11Z,14Z,17Z)/20:3(8Z,11Z,14Z)/0:0); DG(20:5(5Z,8Z,11Z,14Z,17Z)/20:4(5Z,8Z,11Z,14Z)/0:0); DG(20:5(5Z,8Z,11Z,14Z,17Z)/20:4(8Z,11Z,14Z,17Z)/0:0); DG(20:5(5Z,8Z,11Z,14Z,17Z)/20:5(5Z,8Z,11Z,14Z,17Z)/0:0); DG(20:5(5Z,8Z,11Z,14Z,17Z)/22:0/0:0); DG(20:5(5Z,8Z,11Z,14Z,17Z)/22:1(13Z)/0:0); DG(20:5(5Z,8Z,11Z,14Z,17Z)/22:2(13Z,16Z)/0:0); DG(20:5(5Z,8Z,11Z,14Z,17Z)/22:4(7Z,10Z,13Z,16Z)/0:0); DG(20:5(5Z,8Z,11Z,14Z,17Z)/22:5(4Z,7Z,10Z,13Z,16Z)/0:0); DG(20:5(5Z,8Z,11Z,14Z,17Z)/22:5(7Z,10Z,13Z,16Z,19Z)/0:0); DG(20:5(5Z,8Z,11Z,14Z,17Z)/22:6(4Z,7Z,10Z,13Z,16Z,19Z)/0:0); DG(20:5(5Z,8Z,11Z,14Z,17Z)/24:0/0:0); DG(20:5(5Z,8Z,11Z,14Z,17Z)/24:1(15Z)/0:0); DG(22:0/14:0/0:0); DG(22:0/14:1(9Z)/0:0); DG(22:0/15:0/0:0); DG(22:0/16:0/0:0); DG(22:0/16:1(9Z)/0:0); DG(22:0/18:0/0:0); DG(22:0/18:1(11Z)/0:0); DG(22:0/18:1(9Z)/0:0); DG(22:0/18:2(9Z,12Z)/0:0); DG(22:0/18:3(6Z,9Z,12Z)/0:0); DG(22:0/18:3(9Z,12Z,15Z)/0:0); DG(22:0/18:4(6Z,9Z,12Z,15Z)/0:0); DG(22:0/20:0/0:0); DG(22:0/20:1(11Z)/0:0); DG(22:0/20:2(11Z,14Z)/0:0); DG(22:0/20:3(5Z,8Z,11Z)/0:0); DG(22:0/20:3(8Z,11Z,14Z)/0:0); DG(22:0/20:4(5Z,8Z,11Z,14Z)/0:0); DG(22:0/20:4(8Z,11Z,14Z,17Z)/0:0); DG(22:0/20:5(5Z,8Z,11Z,14Z,17Z)/0:0); DG(22:0/22:0/0:0); DG(22:0/22:1(13Z)/0:0); DG(22:0/22:2(13Z,16Z)/0:0); DG(22:0/22:4(7Z,10Z,13Z,16Z)/0:0); DG(22:0/22:5(4Z,7Z,10Z,13Z,16Z)/0:0); DG(22:0/22:5(7Z,10Z,13Z,16Z,19Z)/0:0); DG(22:0/22:6(4Z,7Z,10Z,13Z,16Z,19Z)/0:0); DG(22:0/24:0/0:0); DG(22:0/24:1(15Z)/0:0); DG(22:1(13Z)/14:0/0:0); DG(22:1(13Z)/14:1(9Z)/0:0); DG(22:1(13Z)/15:0/0:0); DG(22:1(13Z)/16:0/0:0); DG(22:1(13Z)/16:1(9Z)/0:0); DG(22:1(13Z)/18:0/0:0); DG(22:1(13Z)/18:1(11Z)/0:0); DG(22:1(13Z)/18:1(9Z)/0:0); DG(22:1(13Z)/18:2(9Z,12Z)/0:0); DG(22:1(13Z)/18:3(6Z,9Z,12Z)/0:0); DG(22:1(13Z)/18:3(9Z,12Z,15Z)/0:0); DG(22:1(13Z)/18:4(6Z,9Z,12Z,15Z)/0:0); DG(22:1(13Z)/20:0/0:0); DG(22:1(13Z)/20:1(11Z)/0:0); DG(22:1(13Z)/20:2(11Z,14Z)/0:0); DG(22:1(13Z)/20:3(5Z,8Z,11Z)/0:0); DG(22:1(13Z)/20:3(8Z,11Z,14Z)/0:0); DG(22:1(13Z)/20:4(5Z,8Z,11Z,14Z)/0:0); DG(22:1(13Z)/20:4(8Z,11Z,14Z,17Z)/0:0); DG(22:1(13Z)/20:5(5Z,8Z,11Z,14Z,17Z)/0:0); DG(22:1(13Z)/22:0/0:0); DG(22:1(13Z)/22:1(13Z)/0:0); DG(22:1(13Z)/22:2(13Z,16Z)/0:0); DG(22:1(13Z)/22:4(7Z,10Z,13Z,16Z)/0:0); DG(22:1(13Z)/22:5(4Z,7Z,10Z,13Z,16Z)/0:0); DG(22:1(13Z)/22:5(7Z,10Z,13Z,16Z,19Z)/0:0); DG(22:1(13Z)/22:6(4Z,7Z,10Z,13Z,16Z,19Z)/0:0); DG(22:1(13Z)/24:0/0:0); DG(22:1(13Z)/24:1(15Z)/0:0); DG(22:2(13Z,16Z)/14:0/0:0); DG(22:2(13Z,16Z)/14:1(9Z)/0:0); DG(22:2(13Z,16Z)/15:0/0:0); DG(22:2(13Z,16Z)/16:0/0:0); DG(22:2(13Z,16Z)/16:1(9Z)/0:0); DG(22:2(13Z,16Z)/18:0/0:0); DG(22:2(13Z,16Z)/18:1(11Z)/0:0); DG(22:2(13Z,16Z)/18:1(9Z)/0:0); DG(22:2(13Z,16Z)/18:2(9Z,12Z)/0:0); DG(22:2(13Z,16Z)/18:3(6Z,9Z,12Z)/0:0); DG(22:2(13Z,16Z)/18:3(9Z,12Z,15Z)/0:0); DG(22:2(13Z,16Z)/18:4(6Z,9Z,12Z,15Z)/0:0); DG(22:2(13Z,16Z)/20:0/0:0); DG(22:2(13Z,16Z)/20:1(11Z)/0:0); DG(22:2(13Z,16Z)/20:2(11Z,14Z)/0:0); DG(22:2(13Z,16Z)/20:3(5Z,8Z,11Z)/0:0); DG(22:2(13Z,16Z)/20:3(8Z,11Z,14Z)/0:0); DG(22:2(13Z,16Z)/20:4(5Z,8Z,11Z,14Z)/0:0); DG(22:2(13Z,16Z)/20:4(8Z,11Z,14Z,17Z)/0:0); DG(22:2(13Z,16Z)/20:5(5Z,8Z,11Z,14Z,17Z)/0:0); DG(22:2(13Z,16Z)/22:0/0:0); DG(22:2(13Z,16Z)/22:1(13Z)/0:0); DG(22:2(13Z,16Z)/22:2(13Z,16Z)/0:0); DG(22:2(13Z,16Z)/22:4(7Z,10Z,13Z,16Z)/0:0); DG(22:2(13Z,16Z)/22:5(4Z,7Z,10Z,13Z,16Z)/0:0); DG(22:2(13Z,16Z)/22:5(7Z,10Z,13Z,16Z,19Z)/0:0); DG(22:2(13Z,16Z)/22:6(4Z,7Z,10Z,13Z,16Z,19Z)/0:0); DG(22:2(13Z,16Z)/24:0/0:0); DG(22:2(13Z,16Z)/24:1(15Z)/0:0); DG(22:4(7Z,10Z,13Z,16Z)/14:0/0:0); DG(22:4(7Z,10Z,13Z,16Z)/14:1(9Z)/0:0); DG(22:4(7Z,10Z,13Z,16Z)/15:0/0:0); DG(22:4(7Z,10Z,13Z,16Z)/16:0/0:0); DG(22:4(7Z,10Z,13Z,16Z)/16:1(9Z)/0:0); DG(22:4(7Z,10Z,13Z,16Z)/18:0/0:0); DG(22:4(7Z,10Z,13Z,16Z)/18:1(11Z)/0:0); DG(22:4(7Z,10Z,13Z,16Z)/18:1(9Z)/0:0); DG(22:4(7Z,10Z,13Z,16Z)/18:2(9Z,12Z)/0:0); DG(22:4(7Z,10Z,13Z,16Z)/18:3(6Z,9Z,12Z)/0:0); DG(22:4(7Z,10Z,13Z,16Z)/18:3(9Z,12Z,15Z)/0:0); DG(22:4(7Z,10Z,13Z,16Z)/18:4(6Z,9Z,12Z,15Z)/0:0); DG(22:4(7Z,10Z,13Z,16Z)/20:0/0:0)

Protein: Protein kinase C alpha type (gene PRKCA, UniProt P17252, HMDBP01180, locus 17q22-q23.2); also called PKC-A, PKC-alpha, SubName: Protein kinase C, alpha (part 1 of 2)